1155096.3 (emmamglass/PATHGENN): Alanine, aspartate and glutamate metabolism
Organism: Borrelia crocidurae str. Achema
4 reactions and 3 genes.
The model file names no subsystems; reactions are grouped by the subsystem or pathway that their identifiers have in BiGG, VMH, KEGG or MetaCyc, so a group may be only a fragment of its pathway.
Gene identifiers with a prefix, such as hgn:E6W36_08880, appear to be sequence matches in KEGG and can belong to other species.

1. 2-Oxosuccinamate amidohydrolase (rxn24177_c), EC 3.5.1.-, 3.5.1.3
   2-Oxosuccinamate + H2O <=> Oxaloacetate + NH3  (cytosol)
   Genes: hgn:E6W36_08880

2. 2-Oxoglutaramate amidohydrolase (rxn31885_c), EC 3.5.1.-, 3.5.1.111, 3.5.1.3
   2-Oxoglutaramate + H2O <=> 2-Oxoglutarate + NH3  (cytosol)
   Genes: hgn:E6W36_08880

3. ASNN (rxn30618_c), EC 3.5.1.1, 3.5.1.38
   L-Asparagine + H2O => L-Aspartate + NH3  (cytosol)
   Genes: hht:F506_08165

4. GLUN (rxn30680_c), EC 3.5.1.2, 3.5.1.38, 6.3.5.4
   H2O + L-Glutamine => NH3 + L-Glutamate  (cytosol)
   Genes: hht:F506_08165 or haxi:HAALTHF_04080n